L-leucine biosynthesis in an organism or community that the file does not name
Subsystem of GCA_000026225.1 (dienerlab/2026_strain_course), a genome-scale metabolic model of an organism or community that the file does not name. It holds 11 reactions and 7 genes.

1. (2R,3S)-3-methylmalate:NAD+ oxidoreductase (rxn00735_c0), EC 1.1.1.85
   NAD + D-erythro-3-Methylmalate -> CO2 + NADH + 2-Oxobutyrate  (cytosol)
   Genes: CU928158_2_91

2. L-Leucine:2-oxoglutarate aminotransferase (rxn00806_c0), EC 2.6.1.6, 2.6.1.42
   2-Oxoglutarate + L-Leucine <-> L-Glutamate + 4MOP  (cytosol)
   Genes: CU928158_2_3543 or CU928158_2_3919 or CU928158_2_997

3. L-Valine:2-oxoglutarate aminotransferase (rxn00903_c0), EC 2.6.1.6, 2.6.1.42
   2-Oxoglutarate + L-Valine <-> L-Glutamate + 3-Methyl-2-oxobutanoate  (cytosol)
   Genes: CU928158_2_3543 or CU928158_2_3919 or CU928158_2_997

4. L-Isoleucine:2-oxoglutarate aminotransferase (rxn01575_c0), EC 2.6.1.6, 2.6.1.42
   2-Oxoglutarate + L-Isoleucine <-> L-Glutamate + 3MOP  (cytosol)
   Genes: CU928158_2_3543 or CU928158_2_3919 or CU928158_2_997

5. acetyl-CoA:3-methyl-2-oxobutanoate C-acetyltransferase (thioester-hydrolysing, carboxymethyl-forming) (rxn00902_c0), EC 2.3.3.13
   H2O + Acetyl-CoA + 3-Methyl-2-oxobutanoate -> H+ + CoA + 2-Isopropylmalate  (cytosol)
   Genes: CU928158_2_92

6. 2-Isopropylmalate hydro-lyase (rxn02789_c0), EC 4.2.1.33
   2-Isopropylmalate <-> H2O + 2-Isopropylmaleate  (cytosol)
   Genes: CU928158_2_89 and CU928158_2_90

7. 3-Isopropylmalate hydro-lyase (rxn02811_c0), EC 4.2.1.33
   3-Isopropylmalate <-> H2O + 2-Isopropylmaleate  (cytosol)
   Genes: CU928158_2_89 and CU928158_2_90

8. 3-isopropylmalate dehydratase (rxn12193_c0), EC 4.2.1.33
   2-Isopropylmalate <-> 3-Isopropylmalate  (cytosol)
   Genes: CU928158_2_89 and CU928158_2_90

9. 3-Isopropylmalate:NAD+ oxidoreductase (rxn03062_c0), EC 1.1.1.85
   NAD + 3-Isopropylmalate <-> H+ + NADH + 2-isopropyl-3-oxosuccinate  (cytosol)
   Genes: CU928158_2_91

10. 2-Oxo-4-methyl-3-carboxypentanoate decarboxylation (rxn01208_c0), EC 1.1.1.85
   H+ + 2-isopropyl-3-oxosuccinate -> CO2 + 4MOP  (cytosol)

11. 3-isopropylmalate dehydrogenase (rxn11245_c0), EC 1.1.1.85
   NAD + 3-Isopropylmalate -> CO2 + NADH + 4MOP  (cytosol)
   Genes: CU928158_2_91